292800.0 (lanl/friendlyNets): Porphyrin and chlorophyll metabolism
Organism: Flavonifractor plautii
24 reactions and 24 genes.
The model file names no subsystems; reactions are grouped by the subsystem or pathway that their identifiers have in BiGG, VMH, KEGG or MetaCyc, so a group may be only a fragment of its pathway.

reaction | equation | compartment | EC | gene rule | PMID
ATP:cob(I)yrinic acid-a,c-diamide Cobeta-adenosyltransferase | Cob(I)yrinate diamide + ATP + H+ → Triphosphate + Adenosyl cobyrinate diamide | cytosol | 2.5.1.17 | UQT48770.1 or UQT50582.1 or UQT46658.1 or UQT49027.1 or UQT50702.1 | -
S-Adenosyl-L-methionine:uroporphyrin-III C-methyltransferase | Precorrin 2 + NAD ⇌ Sirohydrochlorin + NADH + 2 H+ | cytosol | 1.3.1.76 | UQT50834.1 | -
sirohydrochlorin cobalt-lyase | Co2+ + Sirohydrochlorin ⇌ Cobalt-precorrin 2 + 2 H+ | cytosol | 4.99.1.3 | UQT48753.1 | -
S-Adenosyl-L-methionine:uroporphyrin-III C-methyltransferase | Siroheme + 2 H+ ⇌ Fe2+ + Sirohydrochlorin | cytosol | 4.99.1.4 | UQT50834.1 | -
L-threonine-O-3-phosphate carboxy-lyase | L-Threonine phosphate + H+ → (R)-1-Aminopropan-2-yl phosphate + CO2 | cytosol | 4.1.1.81 | UQT50559.1 or UQT48756.1 or UQT48755.1 | -
(S)-4-Amino-5-oxopentanoate 4,5-aminomutase | 5-Aminolevulinate ⇌ L-Glutamate1-semialdehyde | cytosol | 5.4.3.8 | UQT48749.1 | -
precorrin-8X methylmutase | Cobalt-precorrin 8 + 2 H+ ⇌ Cobyrinate | cytosol | 5.4.1.2, 5.4.99.60 | UQT48754.1 | -
coproporphyrinogen-III:S-adenosyl-L-methionine oxidoreductase(decarboxylating) | CoproporphyrinogenIII + 2 S-Adenosyl-L-methionine → ProtoporphyrinogenIX + 2 5'-Deoxyadenosine + 2 CO2 + 2 L-Methionine | cytosol | 1.3.98.3, 1.3.99.22 | UQT49693.1 | -
cob(I)alamin:NAD+ oxidoreductase | NAD + H+ + 2 Cbl ⇌ 2 Vitamin B12r + NADH | cytosol | 1.16.1.4 | UQT46661.1 or UQT50703.1 | -
cobalt-precorrin 5A acylhydrolase | Cobalt-precorrin 5 + H2O ⇌ Cobalt-precorrin 5B + Acetaldehyde | cytosol | 3.7.1.12 | UQT48762.1 | -
S-Adenosyl-L-methionine:1-precorrin-6Y C5,15-methyltransferase (C-12-decarboxylating) | Precorrin 6B + 2 S-Adenosyl-L-methionine → Precorrin 8 + CO2 + 2 S-Adenosyl-homocysteine + 2 H+ | cytosol | 2.1.1.132 | UQT48758.1 or UQT48759.1 or UQT48758.1 or UQT48759.1 | -
precorrin-3B C17-methyltransferase | Cobalt-precorrin 3 + S-Adenosyl-L-methionine ⇌ Cobalt-precorrin 4 + S-Adenosyl-homocysteine | cytosol | 2.1.1.131 | UQT48761.1 | -
rxn07588 | Cobalt-precorrin 6B + S-Adenosyl-L-methionine ⇌ Cobalt-precorrin 7 + S-Adenosyl-homocysteine + H+ | cytosol | 2.1.1.-, 2.1.1.132 | UQT48758.1 or UQT48759.1 | -
ATP:cobinamide Cobeta-adenosyltransferase | Cobinamide + ATP + H+ → Adenosyl cobinamide + Triphosphate | cytosol | 2.5.1.17 | UQT50582.1 or UQT46658.1 or UQT49027.1 or UQT50702.1 or UQT50582.1 or UQT46658.1 or UQT49027.1 or UQT50702.1 or UQT48770.1 | -
Adenosyl cobinamide kinase | ATP + Adenosyl cobinamide → Adenosyl cobinamide phosphate + ADP + H+ | cytosol | 2.7.1.156 | - | -
Adenosyl cobinamide phosphate guanyltransferase | GTP + Adenosyl cobinamide phosphate → PPi + H+ + Adenosylcobinamide-GDP | cytosol | 2.7.7.62 | - | -
Adenosylcobalamin 5'-phosphate synthase | Adenosylcobinamide-GDP + alpha-Ribazole ⇌ Calomide + H+ + GMP | cytosol | 2.7.8.26 | UQT50560.1 or UQT50560.1 | -
ATP:cob(I)alamin Co-beta-adenosyltransferase | ATP + Cbl → Calomide + Triphosphate | cytosol | 2.5.1.17 | UQT48770.1 or UQT50582.1 or UQT46658.1 or UQT49027.1 or UQT50702.1 | -
precorrin-6A reductase | Cobalt-precorrin 6 + NADPH + H+ ⇌ NADP + Cobalt-precorrin 6B | cytosol | 1.3.1.54 | UQT48760.1 | -
5-aminolevulinate hydro-lyase (adding 5-aminolevulinate and cyclizing; porphobilinogen-forming) | 2 5-Aminolevulinate → 2 H2O + H+ + Porphobilinogen | cytosol | 4.2.1.24 | - | -
porphobilinogen:(4-[2-carboxyethyl]-3-[carboxymethyl]pyrrol-2-yl)methyltransferase (hydrolysing) | 4 Porphobilinogen + H2O → 4 NH3 + Hydroxymethylbilane | cytosol | 2.5.1.61, 4.3.1.8 | - | -
Hydroxymethylbilane hydro-lyase(cyclizing) | Hydroxymethylbilane ⇌ UroporphyrinogenIII + H2O | cytosol | 4.2.1.75 | UQT48750.1 | -
Nicotinate-nucleotide:dimethylbenzimidazole phospho-D-ribosyltransferase | Nicotinate ribonucleotide + Dimethylbenzimidazole → H+ + Niacin + alpha-Ribazole 5'-phosphate | cytosol | 2.4.2.21 | - | -
alpha-ribazole 5-phosphate phosphatase | alpha-Ribazole 5'-phosphate + H2O → alpha-Ribazole + Phosphate | cytosol | 3.1.3.73 | UQT48757.1 or UQT47440.1 | -